Biosynthesis of secondary metabolites - Synechococcus sp. JA-2-3B'a(2-13) (part 2 of 2)
KEGG pathway cyb01110
Organism: Synechococcus sp. JA-2-3B'a(2-13) (Prokaryotes > Bacteria > Cyanobacteriota > Synechococcus)
Derived from the reference map by orthology, which does not show that the pathway is active here.

Further reactions:
  Uroporphyrinogen III <=> Precorrin 2. 2 S-Adenosyl-L-methionine + Uroporphyrinogen III <=> 2 S-Adenosyl-L-homocysteine + Precorrin 2 (R03194, EC 2.1.1.107). Catalysed by uroporphyrin-III C-methyltransferase: cobA (CYB_1040); uroporphyrinogen III methyltransferase / synthase: cobA_hemD.
  Anthraniloyl-CoA <=> 2-Methylquinolin-4-ol. Anthraniloyl-CoA + 2 Malonyl-CoA <=> 2-Methylquinolin-4-ol + 3 CO2 + 3 CoA (R12049, EC 2.3.1.-). Catalysed by acyl carrier protein: acpP (CYB_1665).
  Indoleglycerol phosphate <=> Indole. Indoleglycerol phosphate <=> Indole + D-Glyceraldehyde 3-phosphate (R02340, EC 4.2.1.20). Catalysed by tryptophan synthase alpha chain: trpA; tryptophan synthase beta chain: trpB.
  L-Methionine <=> S-Adenosyl-L-methionine. Orthophosphate + Diphosphate + S-Adenosyl-L-methionine <=> ATP + L-Methionine + H2O (R00177, EC 2.5.1.6). Catalysed by S-adenosylmethionine synthetase: metK (CYB_2590).
  Acetyl-CoA + Oxaloacetate <=> Citrate. Citrate + CoA <=> Acetyl-CoA + H2O + Oxaloacetate (R00351, EC 2.3.3.5). Catalysed by 2-methylcitrate synthase: CYB_1908.
  Citrate <=> cis-Aconitate. Citrate <=> cis-Aconitate + H2O (R01325, EC 4.2.1.3). Catalysed by aconitate hydratase 2 / 2-methylisocitrate dehydratase: acnB (CYB_1587).
  cis-Aconitate <=> Isocitrate. Isocitrate <=> cis-Aconitate + H2O (R01900, EC 4.2.1.3). Catalysed by aconitate hydratase 2 / 2-methylisocitrate dehydratase: acnB.
  L-Arogenate <=> L-Tyrosine. L-Arogenate + NADP+ <=> L-Tyrosine + CO2 + NADPH + H+ (R00733, EC 1.3.1.78). Catalysed by arogenate dehydrogenase (NADP+): tyrA (CYB_0624).
  L-Arogenate <=> L-Phenylalanine. L-Arogenate <=> L-Phenylalanine + H2O + CO2 (R00691, EC 4.2.1.51). Catalysed by prephenate dehydratase: CYB_0653.
  2-Methyl-6-solanyl-1,4-benzoquinol <=> Plastoquinol-9. S-Adenosyl-L-methionine + 2-Methyl-6-solanyl-1,4-benzoquinol <=> S-Adenosyl-L-homocysteine + Plastoquinol-9 (R10709, EC 2.1.1.295). Catalysed by MPBQ/MSBQ methyltransferase: CYB_0976.
  trans,trans-Farnesyl diphosphate <=> di-trans,poly-cis-Undecaprenyl diphosphate. trans,trans-Farnesyl diphosphate + 8 Isopentenyl diphosphate <=> di-trans,poly-cis-Undecaprenyl diphosphate + 8 Diphosphate (R06447, EC 2.5.1.31). Catalysed by undecaprenyl diphosphate synthase: uppS (CYB_1646).
  Acyl-carrier protein + Malonyl-CoA <=> Malonyl-[acyl-carrier protein]. Malonyl-CoA + Acyl-carrier protein <=> CoA + Malonyl-[acyl-carrier protein] (R01626, EC 2.3.1.39). Catalysed by [acyl-carrier-protein] S-malonyltransferase: fabD (CYB_2339).
  Acetyl-CoA <=> Malonyl-CoA. ATP + Acetyl-CoA + HCO3- <=> ADP + Orthophosphate + Malonyl-CoA (R00742, EC 6.4.1.2). Catalysed by acetyl-CoA carboxylase, biotin carboxylase subunit: accC (CYB_1391); acetyl-CoA carboxylase carboxyl transferase subunit alpha: accA (CYB_2755); acetyl-CoA carboxylase carboxyl transferase subunit beta: accD (CYB_2665); acetyl-CoA carboxylase biotin carboxyl carrier protein: accB (CYB_0436).
  cis-beta-D-Glucosyl-2-hydroxycinnamate <=> cis-2-Hydroxycinnamate. cis-beta-D-Glucosyl-2-hydroxycinnamate + H2O <=> cis-2-Hydroxycinnamate + D-Glucose (R04998, EC 3.2.1.21). Catalysed by beta-glucosidase: CYB_0668.
  Malonyl-CoA <=> Dodecanoyl-[acyl-carrier protein]. Malonyl-CoA + Acetyl-CoA <=> Dodecanoyl-[acyl-carrier protein] (R11671). Catalysed by 3-oxoacyl-[acyl-carrier protein] reductase: fabG (CYB_2090); enoyl-[acyl-carrier protein] reductase I: CYB_1160; [acyl-carrier-protein] S-malonyltransferase: fabD.
  L-Aspartate <=> Oxaloacetate. L-Aspartate + 2-Oxoglutarate <=> Oxaloacetate + L-Glutamate (R00355, EC 2.6.1.1). Catalysed by aspartate aminotransferase: aspC.
  Pyruvate <=> Phosphoenolpyruvate. ATP + Pyruvate + H2O <=> AMP + Phosphoenolpyruvate + Orthophosphate (R00199, EC 2.7.9.2). Catalysed by pyruvate, water dikinase: ppsA (CYB_1115).
  Pyruvate <=> Phosphoenolpyruvate. ATP + Pyruvate <=> ADP + Phosphoenolpyruvate (R00200, EC 2.7.1.40). Catalysed by pyruvate kinase: pyk (CYB_1545), CYB_2384.
  Pyruvate <=> Acetyl-CoA. Pyruvate + CoA + NAD+ <=> Acetyl-CoA + CO2 + NADH + H+ (R00209, EC 1.2.1.104). Catalysed by pyruvate dehydrogenase E1 component subunit alpha: CYB_0299; pyruvate dehydrogenase E1 component subunit beta: CYB_1765; dihydrolipoyl dehydrogenase: lpdA; pyruvate dehydrogenase E2 component (dihydrolipoyllysine-residue acetyltransferase): CYB_1116.
  4-Coumarate <=> 4-Hydroxystyrene. 4-Coumarate <=> 4-Hydroxystyrene + CO2 (R02952, EC 4.1.1.102). Catalysed by flavin prenyltransferase: CYB_0223.
  Dopamine <=> 3,4-Dihydroxyphenylacetaldehyde. Dopamine + H2O + Oxygen <=> 3,4-Dihydroxyphenylacetaldehyde + Ammonia + Hydrogen peroxide (R04300, EC 1.4.3.21). Catalysed by primary-amine oxidase: CYB_2794.
  L-Tyrosine <=> 3-(4-Hydroxyphenyl)pyruvate. L-Tyrosine + 2-Oxoglutarate <=> 3-(4-Hydroxyphenyl)pyruvate + L-Glutamate (R00734, EC 2.6.1.1, 2.6.1.9). Catalysed by aspartate aminotransferase: aspC; histidinol-phosphate aminotransferase: hisC.
  Geranylgeranyl diphosphate <=> Phytyl diphosphate. Geranylgeranyl diphosphate + 3 H+ + 3 NADPH <=> Phytyl diphosphate + 3 NADP+ (R02063, EC 1.3.1.83). Catalysed by geranylgeranyl diphosphate/geranylgeranyl-bacteriochlorophyllide a reductase: chlP (CYB_1761).
  Geranylgeranyl diphosphate <=> all-trans-Nonaprenyl diphosphate. Geranylgeranyl diphosphate + 5 Isopentenyl diphosphate <=> all-trans-Nonaprenyl diphosphate + 5 Diphosphate (R09251, EC 2.5.1.85). Catalysed by all-trans-nonaprenyl-diphosphate synthase: sds (CYB_0451).
  Dimethylallyl diphosphate <=> tRNA containing 6-isopentenyladenosine. Dimethylallyl diphosphate + tRNA adenine <=> Diphosphate + tRNA containing 6-isopentenyladenosine (R01122, EC 2.5.1.75). Catalysed by tRNA dimethylallyltransferase: miaA (CYB_2044).
  Dimethylallyl diphosphate <=> 1-Hydroxy-2-methyl-2-butenyl 4-diphosphate. Dimethylallyl diphosphate + 2 Oxidized ferredoxin + H2O <=> 1-Hydroxy-2-methyl-2-butenyl 4-diphosphate + 2 Reduced ferredoxin + 2 H+ (R08210, EC 1.17.7.4). Catalysed by 4-hydroxy-3-methylbut-2-en-1-yl diphosphate reductase: ispH.
  2-Oxoglutarate <=> Succinyl-CoA. 2-Oxoglutarate + CoA + NAD+ <=> Succinyl-CoA + CO2 + NADH + H+ (R08549, EC 1.2.1.105). Catalysed by dihydrolipoyl dehydrogenase: lpdA.
  L-Glutamate <=> L-Glutamyl 5-phosphate. ATP + L-Glutamate <=> ADP + L-Glutamyl 5-phosphate (R00239, EC 2.7.2.11). Catalysed by glutamate 5-kinase: proB (CYB_0519).
  L-Glutamate <=> N-Acetyl-L-glutamate. Acetyl-CoA + L-Glutamate <=> CoA + N-Acetyl-L-glutamate (R00259, EC 2.3.1.1). Catalysed by glutamate N-acetyltransferase / amino-acid N-acetyltransferase: argJ (CYB_2548).
  N-Acetyl-L-glutamate <=> N-Acetyl-L-glutamate 5-phosphate. ATP + N-Acetyl-L-glutamate <=> ADP + N-Acetyl-L-glutamate 5-phosphate (R02649, EC 2.7.2.8). Catalysed by acetylglutamate kinase: argB (CYB_1687).
  Uroporphyrinogen I <=> Coproporphyrinogen I. Uroporphyrinogen I <=> Coproporphyrinogen I + 4 CO2 (R04972, EC 4.1.1.37). Catalysed by uroporphyrinogen decarboxylase: hemE.
  Coproporphyrinogen III <=> Coproporphyrin III. Coproporphyrinogen III + 3 Oxygen <=> Coproporphyrin III + 3 Hydrogen peroxide (R04178, EC 1.3.3.15). Catalysed by protoporphyrinogen/coproporphyrinogen III oxidase: hemG.
  Protoporphyrin <=> Magnesium protoporphyrin. ATP + Protoporphyrin + Magnesium cation + H2O <=> ADP + Orthophosphate + Magnesium protoporphyrin + 2 H+ (R03877, EC 6.6.1.1). Catalysed by magnesium chelatase subunit H: chlH (CYB_0908); magnesium chelatase subunit D: chlD (CYB_0714); magnesium chelatase subunit I: chlI (CYB_0107).
  Magnesium protoporphyrin <=> Magnesium protoporphyrin monomethyl ester. S-Adenosyl-L-methionine + Magnesium protoporphyrin <=> S-Adenosyl-L-homocysteine + Magnesium protoporphyrin monomethyl ester (R04237, EC 2.1.1.11). Catalysed by magnesium-protoporphyrin O-methyltransferase: chlM (CYB_2107).
  Magnesium protoporphyrin monomethyl ester <=> 13(1)-Hydroxy-magnesium-protoporphyrin IX 13-monomethyl ester. Magnesium protoporphyrin monomethyl ester + NADPH + H+ + Oxygen <=> 13(1)-Hydroxy-magnesium-protoporphyrin IX 13-monomethyl ester + NADP+ + H2O (R06265, EC 1.14.13.81). Catalysed by magnesium-protoporphyrin IX monomethyl ester (oxidative) cyclase: acsF (CYB_1254).
  13(1)-Hydroxy-magnesium-protoporphyrin IX 13-monomethyl ester <=> 13(1)-Oxo-magnesium-protoporphyrin IX 13-monomethyl ester. 13(1)-Hydroxy-magnesium-protoporphyrin IX 13-monomethyl ester + NADPH + H+ + Oxygen <=> 13(1)-Oxo-magnesium-protoporphyrin IX 13-monomethyl ester + NADP+ + 2 H2O (R06266, EC 1.14.13.81). Catalysed by magnesium-protoporphyrin IX monomethyl ester (oxidative) cyclase: acsF.
  13(1)-Oxo-magnesium-protoporphyrin IX 13-monomethyl ester <=> Divinylprotochlorophyllide. 13(1)-Oxo-magnesium-protoporphyrin IX 13-monomethyl ester + NADPH + H+ + Oxygen <=> Divinylprotochlorophyllide + NADP+ + 2 H2O (R06267, EC 1.14.13.81). Catalysed by magnesium-protoporphyrin IX monomethyl ester (oxidative) cyclase: acsF.
  Biliverdin <=> (3Z)-Phycocyanobilin. Biliverdin + 4 Reduced ferredoxin <=> (3Z)-Phycocyanobilin + 4 Oxidized ferredoxin (R05817, EC 1.3.7.5). Catalysed by phycocyanobilin:ferredoxin oxidoreductase: pcyA (CYB_0698).
  Heme <=> Heme O. Heme + H2O + trans,trans-Farnesyl diphosphate <=> Heme O + Diphosphate (R07411, EC 2.5.1.141). Catalysed by heme o synthase: cyoE (CYB_0660).
  Heme O <=> Heme A. Heme O + H2O + 2 Acceptor <=> Heme A + 2 Reduced acceptor (R07412, EC 1.17.99.9). Catalysed by heme a synthase: CYB_0661.
  Heme <=> Biliverdin. Heme + 6 Reduced ferredoxin + 3 Oxygen + 6 H+ <=> Biliverdin + Fe2+ + CO + 6 Oxidized ferredoxin + 3 H2O (R11579, EC 1.14.15.20). Catalysed by heme oxygenase (biliverdin-producing, ferredoxin): CYB_2435.
  Heme <=> Biliverdin-IX-delta. Heme + 3 Reduced acceptor + 3 Oxygen <=> Biliverdin-IX-delta + CO + Fe2+ + 3 Acceptor + 3 H2O (R11816, EC 1.14.99.58). Catalysed by heme oxygenase (biliverdin-IX-beta and delta-forming): CYB_1448.
  3-Phospho-D-glycerate <=> 3-Phospho-D-glyceroyl phosphate. ATP + 3-Phospho-D-glycerate <=> ADP + 3-Phospho-D-glyceroyl phosphate (R01512, EC 2.7.2.3). Catalysed by phosphoglycerate kinase: pgk (CYB_1693).
  3-Phospho-D-glycerate <=> 3-Phosphonooxypyruvate. 3-Phospho-D-glycerate + NAD+ <=> 3-Phosphonooxypyruvate + NADH + H+ (R01513, EC 1.1.1.95). Catalysed by D-3-phosphoglycerate dehydrogenase / 2-oxoglutarate reductase: serA (CYB_1383).
  L-Homocysteine <=> L-Methionine. 5-Methyltetrahydrofolate + L-Homocysteine <=> Tetrahydrofolate + L-Methionine (R00946, EC 2.1.1.13). Catalysed by 5-methyltetrahydrofolate--homocysteine methyltransferase: metH (CYB_2208).
  2-(2'-Methylthio)ethylmalic acid <=> 3-(2'-Methylthio)ethylmalic acid (R08620, EC 4.2.1.170). Catalysed by 3-isopropylmalate/(R)-2-methylmalate dehydratase large subunit: leuC.
  2-Oxo-5-methylthiopentanoic acid <=> Homomethionine. 2-Oxo-5-methylthiopentanoic acid + L-Amino acid <=> Homomethionine + 2-Oxo acid (R08622, EC 2.6.1.-). Catalysed by branched-chain amino acid aminotransferase: ilvE.
  L-Homocysteine <=> L-Methionine. 5-Methyltetrahydropteroyltri-L-glutamate + L-Homocysteine <=> Tetrahydropteroyltri-L-glutamate + L-Methionine (R04405, EC 2.1.1.14). Catalysed by 5-methyltetrahydropteroyltriglutamate--homocysteine methyltransferase: metE (CYB_1886).
  D-Glycerate <=> 2-Phospho-D-glycerate. D-Glycerate + ATP <=> 2-Phospho-D-glycerate + ADP (R08572, EC 2.7.1.165). Catalysed by glycerate 2-kinase: CYB_1607.
  2-Phospho-D-glycerate <=> Phosphoenolpyruvate. 2-Phospho-D-glycerate <=> Phosphoenolpyruvate + H2O (R00658, EC 4.2.1.11). Catalysed by enolase 1/2/3: eno (CYB_2531).
  2-Phospho-D-glycerate <=> 3-Phospho-D-glycerate (R01518, EC 5.4.2.12). Catalysed by 2,3-bisphosphoglycerate-independent phosphoglycerate mutase: gpmI (CYB_2684).
  Ammonia <=> L-Glutamine. L-Glutamine + H2O <=> L-Glutamate + Ammonia (R00256, EC 3.5.1.2, 6.3.5.5). Catalysed by carbamoyl-phosphate synthase large subunit: carB; carbamoyl-phosphate synthase small subunit: carA; phosphoribosylformylglycinamidine synthase subunit PurQ / glutaminase: purQ (CYB_0284).
  L-Proline <=> (S)-1-Pyrroline-5-carboxylate. L-Proline + NAD+ <=> (S)-1-Pyrroline-5-carboxylate + NADH + H+ (R01248, EC 1.5.1.2). Catalysed by pyrroline-5-carboxylate reductase: proC (CYB_1749).
  L-Proline <=> (S)-1-Pyrroline-5-carboxylate. L-Proline + NADP+ <=> (S)-1-Pyrroline-5-carboxylate + NADPH + H+ (R01251, EC 1.5.1.2). Catalysed by pyrroline-5-carboxylate reductase: proC.
  L-Proline <=> (S)-1-Pyrroline-5-carboxylate. L-Proline + Quinone <=> (S)-1-Pyrroline-5-carboxylate + Hydroquinone (R01253, EC 1.5.5.2). Catalysed by RHH-type transcriptional regulator, proline utilization regulon repressor / proline dehydrogenase / delta 1-pyrroline-5-carboxylate dehydrogenase: CYB_0516.
  Phosphatidate <=> CDP-diacylglycerol. CTP + Phosphatidate <=> Diphosphate + CDP-diacylglycerol (R01799, EC 2.7.7.41). Catalysed by phosphatidate cytidylyltransferase: cdsA (CYB_0300).
  Phosphatidate <=> 1-Acyl-sn-glycerol 3-phosphate. Phosphatidate + CoA <=> 1-Acyl-sn-glycerol 3-phosphate + Acyl-CoA (R02241, EC 2.3.1.51). Catalysed by 1-acyl-sn-glycerol-3-phosphate acyltransferase: CYB_1706.
  1,2-Diacyl-sn-glycerol <=> Phosphatidate. ATP + 1,2-Diacyl-sn-glycerol <=> ADP + Phosphatidate (R02240, EC 2.7.1.107). Catalysed by diacylglycerol kinase (ATP): dgkA (CYB_1901).
  Links 1,2-Diacyl-sn-glycerol and Sulfoquinovosyldiacylglycerol. UDP-6-sulfoquinovose + 1,2-Diacyl-sn-glycerol <=> Sulfoquinovosyldiacylglycerol + UDP (R06867). Catalysed by sulfoquinovosyltransferase: CYB_2399.
  ADP <=> ATP. ATP + NDP <=> ADP + Nucleoside triphosphate (R00331, EC 2.7.4.6). Catalysed by nucleoside-diphosphate kinase: ndk (CYB_0270).
  L-Glutamate 5-semialdehyde <=> L-Glutamyl 5-phosphate. L-Glutamate 5-semialdehyde + Orthophosphate + NADP+ <=> L-Glutamyl 5-phosphate + NADPH + H+ (R03313, EC 1.2.1.41). Catalysed by glutamate-5-semialdehyde dehydrogenase: CYB_0553, proA (CYB_0823).
  N-Acetyl-L-glutamate 5-semialdehyde <=> N-Acetyl-L-glutamate 5-phosphate. N-Acetyl-L-glutamate 5-semialdehyde + Orthophosphate + NADP+ <=> N-Acetyl-L-glutamate 5-phosphate + NADPH + H+ (R03443, EC 1.2.1.38). Catalysed by N-acetyl-gamma-glutamyl-phosphate reductase: argC (CYB_0289).
  N-Methylputrescine <=> 1-Methylpyrrolinium. N-Methylputrescine + Oxygen + H+ <=> 1-Methylpyrrolinium + Hydrogen peroxide + Ammonia (R04027, EC 1.4.3.21). Catalysed by primary-amine oxidase: CYB_2794.
  S-Adenosylmethioninamine + Putrescine <=> Spermidine. S-Adenosylmethioninamine + Putrescine <=> 5'-Methylthioadenosine + Spermidine (R01920, EC 2.5.1.16). Catalysed by spermidine synthase: speE (CYB_0058).
  L-Ornithine <=> L-Proline. L-Ornithine <=> L-Proline + Ammonia (R00671, EC 4.3.1.12). Catalysed by arginine dihydrolase / ornithine cyclodeaminase: CYB_0250.
  sn-Glycerol 3-phosphate <=> Glycerone phosphate. sn-Glycerol 3-phosphate + NAD+ <=> Glycerone phosphate + NADH + H+ (R00842, EC 1.1.1.94). Catalysed by glycerol-3-phosphate dehydrogenase (NAD(P)+): CYB_0350.
  sn-Glycerol 3-phosphate <=> Glycerone phosphate. sn-Glycerol 3-phosphate + NADP+ <=> Glycerone phosphate + NADPH + H+ (R00844, EC 1.1.1.94). Catalysed by glycerol-3-phosphate dehydrogenase (NAD(P)+): CYB_0350.
  sn-Glycerol 3-phosphate <=> 1-Acyl-sn-glycerol 3-phosphate. Acyl phosphate + sn-Glycerol 3-phosphate <=> 1-Acyl-sn-glycerol 3-phosphate + Orthophosphate (R12241, EC 2.3.1.275). Catalysed by acyl phosphate:glycerol-3-phosphate acyltransferase: CYB_0321.
  D-Ribulose 5-phosphate <=> D-Xylulose 5-phosphate (R01529, EC 5.1.3.1). Catalysed by ribulose-phosphate 3-epimerase: rpe (CYB_2047).
  2-Polyprenyl-6-methoxyphenol <=> 2-Polyprenyl-6-methoxy-1,4-benzoquinone. 2-Polyprenyl-6-methoxyphenol + Oxygen <=> 2-Polyprenyl-6-methoxy-1,4-benzoquinone + H2O (R08773, EC 1.14.13.-). Catalysed by 2-octaprenyl-6-methoxyphenol hydroxylase: CYB_0780, CYB_0978.
  D-Fructose 6-phosphate <=> D-Fructose 1,6-bisphosphate. ATP + D-Fructose 6-phosphate <=> ADP + D-Fructose 1,6-bisphosphate (R00756, EC 2.7.1.11). Catalysed by ATP-dependent phosphofructokinase / diphosphate-dependent phosphofructokinase: CYB_2199.
  D-Fructose 1,6-bisphosphate <=> Glycerone phosphate + D-Glyceraldehyde 3-phosphate (R01068, EC 4.1.2.13). Catalysed by fructose-bisphosphate aldolase, class II: fba (CYB_0357).
  D-Glyceraldehyde 3-phosphate <=> Glycerone phosphate (R01015, EC 5.3.1.1). Catalysed by triosephosphate isomerase (TIM): tpiA (CYB_2157).
  D-Glyceraldehyde 3-phosphate <=> 3-Phospho-D-glyceroyl phosphate. D-Glyceraldehyde 3-phosphate + Orthophosphate + NAD+ <=> 3-Phospho-D-glyceroyl phosphate + NADH + H+ (R01061, EC 1.2.1.12, 1.2.1.59). Catalysed by glyceraldehyde 3-phosphate dehydrogenase (phosphorylating): gap-1 (CYB_1429); glyceraldehyde-3-phosphate dehydrogenase (NAD(P)+) (phosphorylating): gap-2 (CYB_1704).
  D-Glyceraldehyde 3-phosphate <=> 3-Phospho-D-glyceroyl phosphate. D-Glyceraldehyde 3-phosphate + Orthophosphate + NADP+ <=> 3-Phospho-D-glyceroyl phosphate + NADPH + H+ (R01063, EC 1.2.1.59). Catalysed by glyceraldehyde-3-phosphate dehydrogenase (NAD(P)+) (phosphorylating): gap-2.
  D-Glyceraldehyde 3-phosphate + D-Fructose 6-phosphate <=> D-Erythrose 4-phosphate + D-Xylulose 5-phosphate. D-Fructose 6-phosphate + D-Glyceraldehyde 3-phosphate <=> D-Erythrose 4-phosphate + D-Xylulose 5-phosphate (R01067, EC 2.2.1.1). Catalysed by transketolase: tkt (CYB_1119).
  D-Glyceraldehyde 3-phosphate + Sedoheptulose 7-phosphate <=> D-Xylulose 5-phosphate + D-Ribose 5-phosphate. Sedoheptulose 7-phosphate + D-Glyceraldehyde 3-phosphate <=> D-Ribose 5-phosphate + D-Xylulose 5-phosphate (R01641, EC 2.2.1.1). Catalysed by transketolase: tkt.
  D-Ribose 5-phosphate <=> 5-Phospho-alpha-D-ribose 1-diphosphate. ATP + D-Ribose 5-phosphate <=> AMP + 5-Phospho-alpha-D-ribose 1-diphosphate (R01049, EC 2.7.6.1). Catalysed by ribose-phosphate pyrophosphokinase: prs (CYB_1652).
  D-Ribose 5-phosphate <=> D-Ribulose 5-phosphate (R01056, EC 5.3.1.6). Catalysed by ribose 5-phosphate isomerase A: rpiA (CYB_2038).
  D-Glyceraldehyde 3-phosphate + Sedoheptulose 7-phosphate <=> D-Erythrose 4-phosphate + D-Fructose 6-phosphate. Sedoheptulose 7-phosphate + D-Glyceraldehyde 3-phosphate <=> D-Erythrose 4-phosphate + D-Fructose 6-phosphate (R08575, EC 2.2.1.2). Catalysed by transaldolase: tal (CYB_1112).
  D-Fructose 6-phosphate <=> D-Fructose 1,6-bisphosphate. D-Fructose 1,6-bisphosphate + H2O <=> D-Fructose 6-phosphate + Orthophosphate (R00762, EC 3.1.3.11). Catalysed by fructose-1,6-bisphosphatase I: fbp (CYB_1986); fructose-1,6-bisphosphatase II / sedoheptulose-1,7-bisphosphatase: glpX (CYB_2257).
  D-Fructose 6-phosphate <=> D-Fructose 1,6-bisphosphate. Diphosphate + D-Fructose 6-phosphate <=> Orthophosphate + D-Fructose 1,6-bisphosphate (R00764, EC 2.7.1.90). Catalysed by ATP-dependent phosphofructokinase / diphosphate-dependent phosphofructokinase: CYB_2199.
  L-2-Aminoadipate <=> 2-Oxoadipate. L-2-Aminoadipate + 2-Oxoglutarate <=> 2-Oxoadipate + L-Glutamate (R01939, EC 2.6.1.39). Catalysed by 2-aminoadipate transaminase: CYB_0340.
  2-Oxoadipate <=> Glutaryl-CoA. 2-Oxoadipate + CoA + NAD+ <=> Glutaryl-CoA + CO2 + NADH + H+ (R01933, EC 1.2.1.-). Catalysed by dihydrolipoyl dehydrogenase: lpdA.
  Indole <=> L-Tryptophan. L-Serine + Indole <=> L-Tryptophan + H2O (R00674, EC 4.2.1.20). Catalysed by tryptophan synthase alpha chain: trpA; tryptophan synthase beta chain: trpB.
  S-Adenosyl-L-methionine <=> S-Adenosylmethioninamine. S-Adenosyl-L-methionine + H+ <=> S-Adenosylmethioninamine + CO2 (R00178, EC 4.1.1.50). Catalysed by S-adenosylmethionine decarboxylase: CYB_0057.
  L-Arginine <=> Agmatine. L-Arginine <=> Agmatine + CO2 (R00566, EC 4.1.1.19). Catalysed by arginine decarboxylase: speA (CYB_2779).
  Agmatine <=> Putrescine. Agmatine + H2O <=> Putrescine + Urea (R01157, EC 3.5.3.11). Catalysed by agmatinase: CYB_2252.
  N1-(3-Aminopropyl)agmatine <=> Spermidine. N1-(3-Aminopropyl)agmatine + H2O <=> Spermidine + Urea (R10347, EC 3.5.3.24). Catalysed by N1-aminopropylagmatine ureohydrolase: speB (CYB_1744).
  Isocitrate <=> 2-Oxoglutarate. Isocitrate + NAD+ <=> 2-Oxoglutarate + CO2 + NADH + H+ (R00709, EC 1.1.1.41). Catalysed by isocitrate dehydrogenase (NAD+): CYB_1678.
  (S)-Malate <=> Fumarate. (S)-Malate <=> Fumarate + H2O (R01082, EC 4.2.1.2). Catalysed by fumarate hydratase, class II: CYB_0526.
  D-Glucose 1-phosphate <=> alpha-D-Glucose 6-phosphate (R00959, EC 5.4.2.2). Catalysed by phosphoglucomutase: CYB_2304.
  alpha-D-Glucose 6-phosphate <=> beta-D-Glucose 6-phosphate (R02739, EC 5.3.1.9). Catalysed by glucose-6-phosphate isomerase: pgi (CYB_2919).
  beta-D-Glucose 6-phosphate <=> D-Glucono-1,5-lactone 6-phosphate. beta-D-Glucose 6-phosphate + NADP+ <=> D-Glucono-1,5-lactone 6-phosphate + NADPH + H+ (R02736, EC 1.1.1.363, 1.1.1.49). Catalysed by glucose-6-phosphate 1-dehydrogenase: zwf (CYB_1985).
  D-Glucono-1,5-lactone 6-phosphate <=> 6-Phospho-D-gluconate. D-Glucono-1,5-lactone 6-phosphate + H2O <=> 6-Phospho-D-gluconate (R02035, EC 3.1.1.31). Catalysed by 6-phosphogluconolactonase: pgl (CYB_2885).
  6-Phospho-D-gluconate <=> D-Ribulose 5-phosphate. 6-Phospho-D-gluconate + NADP+ <=> D-Ribulose 5-phosphate + CO2 + NADPH + H+ (R01528, EC 1.1.1.44). Catalysed by 6-phosphogluconate dehydrogenase: gnd (CYB_2481).
  6-Phospho-D-gluconate <=> D-Ribulose 5-phosphate. 6-Phospho-D-gluconate + NAD+ <=> D-Ribulose 5-phosphate + CO2 + NADH + H+ (R10221, EC 1.1.1.343). Catalysed by 6-phosphogluconate dehydrogenase: gnd.
  beta-D-Glucose 6-phosphate <=> D-Glucono-1,5-lactone 6-phosphate. beta-D-Glucose 6-phosphate + NAD+ <=> D-Glucono-1,5-lactone 6-phosphate + NADH + H+ (R10907, EC 1.1.1.363). Catalysed by glucose-6-phosphate 1-dehydrogenase: zwf.
  alpha-D-Glucose 6-phosphate <=> beta-D-Fructose 6-phosphate (R02740, EC 5.3.1.9). Catalysed by glucose-6-phosphate isomerase: pgi.
  alpha-D-Glucose 6-phosphate <=> D-Fructose 6-phosphate (R13199, EC 5.3.1.9). Catalysed by glucose-6-phosphate isomerase: pgi.
  D-Glucose 1-phosphate <=> D-Glucose 6-phosphate (R08639, EC 5.4.2.2). Catalysed by phosphoglucomutase: CYB_2304.
  D-Glucose 6-phosphate <=> D-Glucose. ATP + D-Glucose <=> ADP + D-Glucose 6-phosphate (R00299, EC 2.7.1.2). Catalysed by glucokinase: glk (CYB_0974).
  D-Glucose 6-phosphate <=> D-Fructose 6-phosphate (R00771, EC 5.3.1.9). Catalysed by glucose-6-phosphate isomerase: pgi.
  1D-myo-Inositol 3-phosphate <=> myo-Inositol. 1D-myo-Inositol 3-phosphate + H2O <=> myo-Inositol + Orthophosphate (R01187, EC 3.1.3.25). Catalysed by myo-inositol-1(or 4)-monophosphatase: CYB_1862, CYB_2170.
  Starch <=> D-Glucose 1-phosphate. Starch + Orthophosphate <=> Amylose + D-Glucose 1-phosphate (R02111, EC 2.4.1.1). Catalysed by glycogen phosphorylase: CYB_0632, glgP (CYB_2688); 4-alpha-glucanotransferase: malQ (CYB_1490).
  Starch <=> Maltose + Dextrin. Starch <=> Dextrin + Maltose (R02112, EC 3.2.1.1). Catalysed by maltose alpha-D-glucosyltransferase / alpha-amylase: CYB_0677.
  Maltodextrin <=> Maltose. Maltodextrin + H2O <=> Maltose (R11262, EC 3.2.1.1). Catalysed by maltose alpha-D-glucosyltransferase / alpha-amylase: CYB_0677.
  L-Homoserine <=> O-Succinyl-L-homoserine. Succinyl-CoA + L-Homoserine <=> CoA + O-Succinyl-L-homoserine (R01777, EC 2.3.1.46). Catalysed by homoserine O-acetyltransferase/O-succinyltransferase: CYB_2913.
  Succinate <=> Fumarate. Quinone + Succinate <=> Hydroquinone + Fumarate (R02164, EC 1.3.5.1). Catalysed by succinate dehydrogenase flavoprotein subunit: CYB_2127; succinate dehydrogenase iron-sulfur subunit: CYB_2507; succinate dehydrogenase cytochrome b subunit: CYB_1348.
  L-Threonine <=> Glycine. L-Threonine <=> Glycine + Acetaldehyde (R00751, EC 4.1.2.48). Catalysed by threonine aldolase: CYB_0540.
  (2'S)-Deoxymyxol 2'-alpha-L-fucoside <=> (3R,2'S)-Myxol 2'-alpha-L-fucoside (R07556, EC 1.14.13.-). Catalysed by beta-carotene hydroxylase: CYB_0102.
  Geranyl diphosphate <=> all-trans-Nonaprenyl diphosphate. Geranyl diphosphate + 7 Isopentenyl diphosphate <=> all-trans-Nonaprenyl diphosphate + 7 Diphosphate (R09250, EC 2.5.1.84). Catalysed by all-trans-nonaprenyl-diphosphate synthase: sds.
  Links Echinenone and 3'-Hydroxyechinenone. Echinenone + 2 Reduced ferredoxin + H+ + Oxygen <=> 3'-Hydroxyechinenone + 2 Oxidized ferredoxin + H2O (R07561, EC 1.14.13.-). Catalysed by beta-carotene hydroxylase: CYB_0102.
  Penicillin <=> Penicilloic acid. Penicillin + H2O <=> Penicilloic acid (R06363, EC 3.5.2.6). Catalysed by beta-lactamase class A: CYB_1894.
  Fe-coproporphyrin III <=> Coproporphyrin III. Fe-coproporphyrin III + 2 H+ <=> Coproporphyrin III + Fe2+ (R11329, EC 4.99.1.9). Catalysed by protoporphyrin/coproporphyrin ferrochelatase: hemH.
  Aminofructose 6-phosphate <=> Iminoerythrose 4-phosphate. Aminofructose 6-phosphate + D-Ribose 5-phosphate <=> Iminoerythrose 4-phosphate + Sedoheptulose 7-phosphate (R06590, EC 2.2.1.1). Catalysed by transketolase: tkt.
  Cadaverine <=> 5-Aminopentanal. Cadaverine + H2O + Oxygen <=> 5-Aminopentanal + Ammonia + Hydrogen peroxide (R06740, EC 1.4.3.21). Catalysed by primary-amine oxidase: CYB_2794.
  AMP <=> ADP. ATP + AMP <=> 2 ADP (R00127, EC 2.7.4.3). Catalysed by adenylate kinase: adk (CYB_2616).
  IMP <=> 1-(5'-Phosphoribosyl)-5-formamido-4-imidazolecarboxamide. IMP + H2O <=> 1-(5'-Phosphoribosyl)-5-formamido-4-imidazolecarboxamide (R01127, EC 3.5.4.10). Catalysed by phosphoribosylaminoimidazolecarboxamide formyltransferase / IMP cyclohydrolase: purH (CYB_2851).
  IMP <=> Xanthosine 5'-phosphate. IMP + NAD+ + H2O <=> Xanthosine 5'-phosphate + NADH + H+ (R01130, EC 1.1.1.205). Catalysed by IMP dehydrogenase: CYB_1616.
  Xanthosine 5'-phosphate <=> Xanthosine. Xanthosine 5'-phosphate + H2O <=> Xanthosine + Orthophosphate (R02719, EC 3.1.3.5). Catalysed by 5'/3'-nucleotidase: surE-1 (CYB_0884), surE-2 (CYB_1427); 5'-nucleotidase / UDP-sugar diphosphatase: CYB_0274.
  L-Asparagine <=> L-Aspartate. L-Asparagine + H2O <=> L-Aspartate + Ammonia (R00485, EC 3.5.1.1). Catalysed by L-asparaginase: CYB_1038; L-asparaginase / beta-aspartyl-peptidase: CYB_2005.
  Sulfate <=> Adenylyl sulfate. ATP + Sulfate <=> Diphosphate + Adenylyl sulfate (R00529, EC 2.7.7.4). Catalysed by sulfate adenylyltransferase: sat (CYB_1070).
  (S)-Lactate <=> Pyruvate. (S)-Lactate + NAD+ <=> Pyruvate + NADH + H+ (R00703, EC 1.1.1.27). Catalysed by L-lactate dehydrogenase: CYB_2165.
  Ethanol <=> Acetaldehyde. Ethanol + NAD+ <=> Acetaldehyde + NADH + H+ (R00754, EC 1.1.1.1). Catalysed by acetaldehyde dehydrogenase / alcohol dehydrogenase: CYB_0241.
  5-Phosphoribosylamine <=> 5-Phospho-alpha-D-ribose 1-diphosphate. 5-Phosphoribosylamine + Diphosphate + L-Glutamate <=> L-Glutamine + 5-Phospho-alpha-D-ribose 1-diphosphate + H2O (R01072, EC 2.4.2.14). Catalysed by amidophosphoribosyltransferase: purF (CYB_2131).
  L-Leucine <=> 4-Methyl-2-oxopentanoate. L-Leucine + 2-Oxoglutarate <=> 4-Methyl-2-oxopentanoate + L-Glutamate (R01090, EC 2.6.1.42). Catalysed by branched-chain amino acid aminotransferase: ilvE.
  beta-D-Glucose <=> beta-D-Glucose 6-phosphate. ATP + beta-D-Glucose <=> ADP + beta-D-Glucose 6-phosphate (R01600, EC 2.7.1.2). Catalysed by glucokinase: glk.
  alpha-D-Glucose <=> alpha-D-Glucose 6-phosphate. ATP + alpha-D-Glucose <=> ADP + alpha-D-Glucose 6-phosphate (R01786, EC 2.7.1.2). Catalysed by glucokinase: glk.
  N-Acetylornithine <=> N-Acetyl-L-glutamate 5-semialdehyde. N-Acetylornithine + 2-Oxoglutarate <=> N-Acetyl-L-glutamate 5-semialdehyde + L-Glutamate (R02283, EC 2.6.1.11). Catalysed by acetylornithine/N-succinyldiaminopimelate aminotransferase: argD (CYB_1419).
  Bilirubin <=> Biliverdin. Bilirubin + NAD+ <=> Biliverdin + NADH + H+ (R02391, EC 1.3.1.24). Catalysed by biliverdin reductase: CYB_1431.
  Bilirubin <=> Biliverdin. Bilirubin + NADP+ <=> Biliverdin + NADPH + H+ (R02393, EC 1.3.1.24). Catalysed by biliverdin reductase: CYB_1431.
  Prunasin <=> Mandelonitrile. Prunasin + H2O <=> Mandelonitrile + D-Glucose (R02558, EC 3.2.1.21). Catalysed by beta-glucosidase: CYB_0668.
  Prunasin <=> Amygdalin. Prunasin + D-Glucose <=> Amygdalin + H2O (R02985, EC 3.2.1.21). Catalysed by beta-glucosidase: CYB_0668.
  5-Phosphoribosylamine <=> 5'-Phosphoribosylglycinamide. ATP + 5-Phosphoribosylamine + Glycine <=> ADP + Orthophosphate + 5'-Phosphoribosylglycinamide (R04144, EC 6.3.4.13). Catalysed by phosphoribosylamine---glycine ligase: purD (CYB_0043).
  5'-Phosphoribosylglycinamide <=> 5'-Phosphoribosyl-N-formylglycinamide. 10-Formyltetrahydrofolate + 5'-Phosphoribosylglycinamide <=> Tetrahydrofolate + 5'-Phosphoribosyl-N-formylglycinamide (R04325, EC 2.1.2.2). Catalysed by phosphoribosylglycinamide formyltransferase 1: purN (CYB_0901).
  5'-Phosphoribosyl-N-formylglycinamide <=> 2-(Formamido)-N1-(5'-phosphoribosyl)acetamidine. ATP + 5'-Phosphoribosyl-N-formylglycinamide + L-Glutamine + H2O <=> ADP + Orthophosphate + 2-(Formamido)-N1-(5'-phosphoribosyl)acetamidine + L-Glutamate (R04463, EC 6.3.5.3). Catalysed by phosphoribosylformylglycinamidine synthase subunit PurS: purS (CYB_0285); phosphoribosylformylglycinamidine synthase subunit PurQ / glutaminase: purQ; phosphoribosylformylglycinamidine synthase subunit PurL: purL (CYB_2807).
  2-(Formamido)-N1-(5'-phosphoribosyl)acetamidine <=> Aminoimidazole ribotide. ATP + 2-(Formamido)-N1-(5'-phosphoribosyl)acetamidine <=> ADP + Orthophosphate + Aminoimidazole ribotide (R04208, EC 6.3.3.1). Catalysed by phosphoribosylformylglycinamidine cyclo-ligase: purM (CYB_1656).
  Aminoimidazole ribotide <=> 5-Carboxyamino-1-(5-phospho-D-ribosyl)imidazole. ATP + Aminoimidazole ribotide + HCO3- <=> ADP + Orthophosphate + 5-Carboxyamino-1-(5-phospho-D-ribosyl)imidazole (R07404, EC 6.3.4.18). Catalysed by 5-(carboxyamino)imidazole ribonucleotide synthase: purK (CYB_1214).
  5-Carboxyamino-1-(5-phospho-D-ribosyl)imidazole <=> 1-(5-Phospho-D-ribosyl)-5-amino-4-imidazolecarboxylate (R07405, EC 5.4.99.18). Catalysed by 5-(carboxyamino)imidazole ribonucleotide mutase: purE (CYB_1031).
  1-(5-Phospho-D-ribosyl)-5-amino-4-imidazolecarboxylate <=> 1-(5'-Phosphoribosyl)-5-amino-4-(N-succinocarboxamide)-imidazole. ATP + 1-(5-Phospho-D-ribosyl)-5-amino-4-imidazolecarboxylate + L-Aspartate <=> ADP + Orthophosphate + 1-(5'-Phosphoribosyl)-5-amino-4-(N-succinocarboxamide)-imidazole (R04591, EC 6.3.2.6). Catalysed by phosphoribosylaminoimidazole-succinocarboxamide synthase: purC (CYB_1784).
  1-(5'-Phosphoribosyl)-5-amino-4-(N-succinocarboxamide)-imidazole <=> 1-(5'-Phosphoribosyl)-5-amino-4-imidazolecarboxamide. 1-(5'-Phosphoribosyl)-5-amino-4-(N-succinocarboxamide)-imidazole <=> Fumarate + 1-(5'-Phosphoribosyl)-5-amino-4-imidazolecarboxamide (R04559, EC 4.3.2.2). Catalysed by adenylosuccinate lyase: purB (CYB_1918).
  1-(5'-Phosphoribosyl)-5-amino-4-imidazolecarboxamide <=> 1-(5'-Phosphoribosyl)-5-formamido-4-imidazolecarboxamide. 10-Formyltetrahydrofolate + 1-(5'-Phosphoribosyl)-5-amino-4-imidazolecarboxamide <=> Tetrahydrofolate + 1-(5'-Phosphoribosyl)-5-formamido-4-imidazolecarboxamide (R04560, EC 2.1.2.3). Catalysed by phosphoribosylaminoimidazolecarboxamide formyltransferase / IMP cyclohydrolase: purH.
  Chlorophyllide <=> Protochlorophyllide. Chlorophyllide + NADP+ <=> Protochlorophyllide + NADPH + H+ (R03845, EC 1.3.1.33). Catalysed by protochlorophyllide reductase: CYB_1015.
  Chlorophyllide <=> Protochlorophyllide. Chlorophyllide + Oxidized ferredoxin + 2 ADP + 2 Orthophosphate <=> Protochlorophyllide + Reduced ferredoxin + 2 ATP + 2 H2O (R06282, EC 1.3.7.7). Catalysed by light-independent protochlorophyllide reductase subunit L: chlL (CYB_1016); light-independent protochlorophyllide reductase subunit N: chlN (CYB_1013); light-independent protochlorophyllide reductase subunit B: chlB (CYB_2193).
  Chlorophyllide <=> Chlorophyll a. Chlorophyllide + Phytyl diphosphate <=> Chlorophyll a + Diphosphate (R06284, EC 2.5.1.62). Catalysed by chlorophyll/bacteriochlorophyll a synthase: chlG (CYB_0533).
  Chlorophyllide b <=> Chlorophyll b. Chlorophyllide b + Phytyl diphosphate <=> Chlorophyll b + Diphosphate (R09067, EC 2.5.1.62). Catalysed by chlorophyll/bacteriochlorophyll a synthase: chlG.
  Bacteriochlorophyllide a <=> Geranylgeranyl bacteriochlorophyllide a. Geranylgeranyl diphosphate + Bacteriochlorophyllide a <=> Geranylgeranyl bacteriochlorophyllide a + Diphosphate (R11514, EC 2.5.1.133). Catalysed by chlorophyll/bacteriochlorophyll a synthase: chlG.
  Divinyl chlorophyllide a <=> Divinylprotochlorophyllide. Divinyl chlorophyllide a + NADP+ <=> Divinylprotochlorophyllide + NADPH + H+ (R06286, EC 1.3.1.33). Catalysed by protochlorophyllide reductase: CYB_1015.
  Bacteriochlorophyll a <=> Geranylgeranyl bacteriochlorophyllide a. Bacteriochlorophyll a + 3 NADP+ <=> Geranylgeranyl bacteriochlorophyllide a + 3 NADPH + 3 H+ (R11226, EC 1.3.1.111). Catalysed by geranylgeranyl diphosphate/geranylgeranyl-bacteriochlorophyllide a reductase: chlP.
  UDP-glucose <=> D-Glucose 1-phosphate. UTP + D-Glucose 1-phosphate <=> Diphosphate + UDP-glucose (R00289, EC 2.7.7.9). Catalysed by UTP---glucose-1-phosphate uridylyltransferase: CYB_1549.
  D-Fructose <=> D-Fructose 6-phosphate. ATP + D-Fructose <=> ADP + D-Fructose 6-phosphate (R00760, EC 2.7.1.4). Catalysed by fructokinase: CYB_2162.
  Sucrose <=> D-Fructose. Sucrose + H2O <=> D-Fructose + D-Glucose (R00801, EC 3.2.1.20). Catalysed by alpha-glucosidase: CYB_1375.
  Links UDP-glucose and UDP-6-sulfoquinovose. UDP-glucose + Sulfite <=> UDP-6-sulfoquinovose + H2O (R05775, EC 3.13.1.1). Catalysed by UDP-sulfoquinovose synthase: CYB_0060.
  Prephytoene diphosphate <=> all-trans-Phytoene + Diphosphate (R07270, EC 2.5.1.32). Catalysed by 15-cis-phytoene synthase: crtB.
  Enzyme N6-(dihydrolipoyl)lysine + NAD+ <=> Enzyme N6-(lipoyl)lysine + NADH + H+ (R07618, EC 1.8.1.4). Catalysed by dihydrolipoyl dehydrogenase: lpdA.

Other genes on the map:
  plsX (CYB_2341): fatty acid/phospholipid synthesis protein PlsX [K03621; EC 2.3.1.274]
  CYB_0863: acyl-coenzyme A:6-aminopenicillanic acid acyl-transferase family protein [K19200]

Modules complete in this genome:
  Lysine biosynthesis, DAP aminotransferase pathway, aspartate => lysine (M00527)
  Tocopherol/tocotorienol biosynthesis, homogentisate + phytyl/geranylgeranyl-PP => tocopherol/tocotorienol (M00112)
  Valine/isoleucine biosynthesis, pyruvate => valine / 2-oxobutanoate => isoleucine (M00019)
  Cysteine biosynthesis, serine => cysteine (M00021)
  Tryptophan biosynthesis, chorismate => tryptophan (M00023)
  C10-C20 isoprenoid biosynthesis, bacteria (M00364)
  Threonine biosynthesis, aspartate => homoserine => threonine (M00018)
  Heme biosynthesis, plants and bacteria, glutamate => heme (M00121)
  C5 isoprenoid biosynthesis, non-mevalonate pathway (M00096)
  Lycopene biosynthesis, geranylgeranyl-PP => lycopene (M00097)
  Leucine biosynthesis, 2-oxoisovalerate => 2-oxoisocaproate (M00432)
  Ornithine-ammonia cycle (M00978)
  Zeaxanthin biosynthesis, lycopene => beta-carotene => zeaxanthin (M01045)
